B. Blattela germanica iCG238 (Fxe/biomodels): genome-scale metabolic model of an organism or community that the file does not name
File iCG238.xml in the GitHub repository Fxe/biomodels.

The model has 419 reactions, 411 metabolites and 238 genes. Metabolites by compartment: cytosol 317, extraorganism 94.

Subsystems (reactions, genes):
- Nucleotide Salvage Pathway: 69, 17
- Cofactor and Prosthetic Group Biosynthesis: 60, 44
- Exchange and demand reactions: 47, 0
- Transport, Extracellular: 44, 7
- Cell Envelope Biosynthesis: 21, 18
- Purine and Pyrimidine Biosynthesis: 19, 15
- Tyrosine, Tryptophan, and Phenylalanine Metabolism: 19, 18
- Membrane Lipid Metabolism: 16, 15
- Valine, Leucine, and Isoleucine Metabolism: 15, 11
- Arginine and Proline Metabolism: 13, 12
- Threonine and Lysine Metabolism: 12, 12
- Histidine Metabolism: 10, 9
- Oxidative Phosphorylation: 9, 16
- Glycolysis/Gluconeogenesis: 9, 11
- Citric Acid Cycle: 8, 15
- Cysteine Metabolism: 7, 7
- Methionine Metabolism: 6, 3
- Folate Metabolism: 5, 6
- Pentose Phosphate Pathway: 5, 5
- Reactions with no subsystem: 3, 2
- Unassigned: 3, 2
- Anaplerotic reactions: 3, 3
- Glycine and Serine Metabolism: 3, 3
- Alanine and Aspartate Metabolism: 2, 1
- Glutamate metabolism: 2, 2
- Cofactor Metabolism: 2, 2
- Fructose and Mannose Metabolism: 2, 2
- Putative Transporters: 1, 0
- Urea cycle/amino group metabolism: 1, 1
- Alternate Carbon Metabolism: 1, 1
- Nucleotide Sugar Metabolism: 1, 0
- Thiamine Metabolism: 1, 1

Biomass reaction BiomassBge: 0.488 L-Alanine_C3H7NO2 + 0.001 AMP_C10H12N5O7P + 0.281 L-Arginine_C6H15N4O2 + 0.229 L-Asparagine_C4H8N2O3 + 0.229 L-Aspartate_C4H6NO4 + 45.7318 ATP_C10H12N5O13P3 + 6e-06 Coenzyme A_C21H32N7O16P3S + 0.126 CTP_C9H12N3O14P3 + 0.087 L-Cysteine_C3H7NO2S + 0.0365 dATP_C10H12N5O12P3 + 0.0135 dCTP_C9H12N3O13P3 + 0.0135 dGTP_C10H12N5O13P3 + 0.0365 dTTP_C10H13N2O14P3 + 1e-05 Flavin adenine dinucleotide oxidized_C27H31N9O15P2 + 0.25 L-Glutamine_C5H10N2O3 + 0.25 L-Glutamate_C5H8NO4 + 0.582 Glycine_C2H5NO2 + 0.203 GTP_C10H12N5O14P3 + 45.5608 H2O_H2O + 0.09 L-Histidine_C6H9N3O2 + 0.276 L-Isoleucine_C6H13NO2 + 0.428 L-Leucine_C6H13NO2 + 0.326 L-Lysine_C6H15N2O2 + 0.146 L-Methionine_C5H11NO2S + 0.00215 Nicotinamide adenine dinucleotide_C21H26N7O14P2 + 5e-05 Nicotinamide adenine dinucleotide - reduced_C21H27N7O14P2 + 0.00013 Nicotinamide adenine dinucleotide phosphate_C21H25N7O17P3 + 0.0004 Nicotinamide adenine dinucleotide phosphate - reduced_C21H26N7O17P3 + 0.001935 Phosphatidylethanolamine (Blattabacterium Blattella germanica)_C1936H3748N50O400P50 + 0.0276 Peptidoglycan subunit of Blattabacterium Blattella germanica_C40H62N8O21 + 0.176 L-Phenylalanine_C9H11NO2 + 0.21 L-Proline_C5H9NO2 + 5.2e-05 phosphatidylserine (Blattabacterium Blattella germanica)_C1986H3698N50O500P50 + 0.035 Putrescine_C4H14N2 + 0.205 L-Serine_C3H7NO3 + 0.000223 5,6,7,8-Tetrahydrofolate + 0.000223 Thiamine diphosphate_C12H16N4O7P2S + 0.241 L-Threonine_C4H9NO3 + 0.054 L-Tryptophan_C11H12N2O2 + 0.131 L-Tyrosine_C9H11NO3 + 0.136 UTP_C9H11N2O15P3 + 0.402 L-Valine_C5H11NO2 => 45.5608 ADP_C10H12N5O10P2 + 45.5603 H+_H + 45.5628 Phosphate_HO4P + 0.7302 Diphosphate_HO7P2